One subsystem of AGORA 1.03 Enterobacter asburiae LF7a, a genome-scale metabolic model of Enterobacter asburiae LF7a: 18 reactions and 12 genes.

reaction | equation | compartment | EC | gene rule | PMID
8-amino-7-oxononanoate synthase | L-alanine + H+ + Pimeloyl-CoA <=> 8-Amino-7-oxononanoate + CO2 + CoA | cytosol | 2.3.1.47 | g.27062.CDS.1116 | -
adenosylmethionine-8-amino-7-oxononanoate transaminase | 8-Amino-7-oxononanoate + S-Adenosyl-L-methionine <=> S-Adenosyl-4-methylthio-2-oxobutanoate + 7,8-Diaminononanoate | cytosol | 2.6.1.62 | 640513.3.peg.1416 | -
dethiobiotin synthase | ATP + CO2 + 7,8-Diaminononanoate => ADP + Dethiobiotin + 3 H+ + phosphate | cytosol | 6.3.3.3 | 640513.3.peg.1420 | -
Biotin synthase | S-Adenosyl-L-methionine + Dethiobiotin + Sulfur => Biotin + 5-Deoxyadenosine + H+ + L-methionine | cytosol | 2.8.1.6 | 640513.3.peg.1417 | -
8-amino-7-oxononanoate synthase (pimeloyl-ACP) | L-alanine + H+ + Pimeloyl-ACP <=> 8-Amino-7-oxononanoate + acyl carrier protein + CO2 | cytosol | 2.3.1.47 | 640513.3.peg.1418 | -
Biotin sulfoxide reductase | d-biotin d-sulfoxide + H+ + NADH => Biotin + H2O + NAD+ | cytosol | - | g.27062.CDS.146 | -
Biotin sulfoxide reductase | d-biotin d-sulfoxide + H+ + NADPH => Biotin + H2O + NADP+ | cytosol | 1.-.-.- | g.27062.CDS.146 | -
biotin-carboxyl-carrier-protein:carbon-dioxide ligase (ADP-forming) | Holocarboxylase (biotin covalent bound to Lys residue of apoC) + ATP + Bicarbonate => ADP + Carboxybiotin-carboxyl-carrier protein + H+ + phosphate | cytosol | - | g.27062.CDS.4104 and g.27062.CDS.4427 and unknown gene and g.27062.CDS.4602 | -
Biotinidase (Biotin) | Biocytin + H2O => Biotin + L-lysinium(1+) | cytosol | 3.5.1.12 | g.27062.CDS.4478 | -
Malonyl-CoA condensation catalyzed by FabH | H+ + Malonyl-[acyl-carrier protein] + Malonyl-CoA methyl ester => 3-ketoglutaryl-ACP methyl ester + CO2 + CoA | cytosol | - | 640513.3.peg.1419 | -
3-ketoacyl-ACP-reductase (FabG) | 3-ketoglutaryl-ACP methyl ester + H+ + NADPH => 3-hydroxyglutaryl-ACP methyl ester + NADP+ | cytosol | - | 640513.3.peg.1419 | -
3-hydroxyacyl-ACP-dehydratase (FabZ) | 3-hydroxyglutaryl-ACP methyl ester => Enoylglutaryl-ACP methyl ester + H2O | cytosol | - | 640513.3.peg.1419 | -
Enoyl-ACP-reductase (FabI) | Enoylglutaryl-ACP methyl ester + H+ + NADPH => Glutaryl-ACP methyl ester + NADP+ | cytosol | - | 640513.3.peg.1419 | -
Glutaryl-ACP condensation catalyzed by FabB or FabF | Glutaryl-ACP methyl ester + H+ + Malonyl-[acyl-carrier protein] => 3-ketopimeloyl-ACP methyl ester + acyl carrier protein + CO2 | cytosol | - | 640513.3.peg.1419 | -
3-ketoacyl-ACP-reductase (FabG) | 3-ketopimeloyl-ACP methyl ester + H+ + NADPH => 3-hydroxypimeloyl-ACP methyl ester + NADP+ | cytosol | - | 640513.3.peg.1419 | -
3-hydroxyacyl-ACP-dehydratase (FabZ) | 3-hydroxypimeloyl-ACP methyl ester => Enoylpimeloyl-ACP methyl ester + H2O | cytosol | - | 640513.3.peg.1419 | -
Enoyl-ACP-reductase (FabI) | Enoylpimeloyl-ACP methyl ester + H+ + NADPH => NADP+ + Pimeloyl-ACP methyl ester | cytosol | - | 640513.3.peg.1419 | -
Cleavage of ester from pimeloyl-ACP methyl ester (BioH) | H2O + Pimeloyl-ACP methyl ester => H+ + methanol + Pimeloyl-ACP | cytosol | - | 640513.3.peg.4246 | -

Subsystem: Biotin metabolism